A KEGG organism pathway
Organism: Laceyella sacchari (Prokaryotes > Bacteria > Bacilli > Laceyella) (part 3 of 7)
Projected from a reference pathway through KEGG orthologs, so not all of it need apply to this organism.

Reaction sequence 33:
Step 2: Geranyl diphosphate + Isopentenyl diphosphate <=> trans,trans-Farnesyl diphosphate. Geranyl diphosphate + Isopentenyl diphosphate <=> Diphosphate + trans,trans-Farnesyl diphosphate (R02003, EC 2.5.1.10). Catalysed by geranylgeranyl diphosphate synthase, type II: C1X05_06630.
Step 3: trans,trans-Farnesyl diphosphate + Isopentenyl diphosphate <=> Geranylgeranyl diphosphate. trans,trans-Farnesyl diphosphate + Isopentenyl diphosphate <=> Diphosphate + Geranylgeranyl diphosphate (R02061, EC 2.5.1.29). Catalysed by geranylgeranyl diphosphate synthase, type II: C1X05_06630.

Reaction sequence 34:
Step 1: Pyruvate + Thiamin diphosphate => 2-(alpha-Hydroxyethyl)thiamine diphosphate. Pyruvate + Thiamin diphosphate <=> 2-(alpha-Hydroxyethyl)thiamine diphosphate + CO2 (R00014, EC 1.2.4.1, 2.2.1.6). Catalysed by pyruvate dehydrogenase E1 component subunit alpha: pdhA (C1X05_13840); pyruvate dehydrogenase E1 component subunit beta: C1X05_13835; acetolactate synthase I/II/III large subunit: ilvB; acetolactate synthase I/III small subunit: ilvN.
Step 2: 2-(alpha-Hydroxyethyl)thiamine diphosphate + Enzyme N6-(lipoyl)lysine <=> [Dihydrolipoyllysine-residue acetyltransferase] S-acetyldihydrolipoyllysine + Thiamin diphosphate (R03270, EC 1.2.4.1). Catalysed by pyruvate dehydrogenase E1 component subunit alpha: pdhA; pyruvate dehydrogenase E1 component subunit beta: C1X05_13835.
Step 3: [Dihydrolipoyllysine-residue acetyltransferase] S-acetyldihydrolipoyllysine => Acetyl-CoA + Enzyme N6-(dihydrolipoyl)lysine. Acetyl-CoA + Enzyme N6-(dihydrolipoyl)lysine <=> CoA + [Dihydrolipoyllysine-residue acetyltransferase] S-acetyldihydrolipoyllysine (R02569, EC 2.3.1.12). Catalysed by pyruvate dehydrogenase E2 component (dihydrolipoyllysine-residue acetyltransferase): C1X05_13830.
* Alternative to steps 1-3: Pyruvate <=> Acetyl-CoA. Pyruvate + CoA + NAD+ <=> Acetyl-CoA + CO2 + NADH + H+ (R00209, EC 1.2.1.104). Catalysed by pyruvate dehydrogenase E1 component subunit alpha: pdhA; pyruvate dehydrogenase E1 component subunit beta: C1X05_13835; dihydrolipoyl dehydrogenase: lpdA; pyruvate dehydrogenase E2 component (dihydrolipoyllysine-residue acetyltransferase): C1X05_13830. Alternatively: 2 Reduced ferredoxin + Acetyl-CoA + CO2 + 2 H+ <=> 2 Oxidized ferredoxin + Pyruvate + CoA (R01196, EC 1.2.7.11). Catalysed by 2-oxoglutarate/2-oxoacid ferredoxin oxidoreductase subunit alpha: C1X05_09520; 2-oxoglutarate/2-oxoacid ferredoxin oxidoreductase subunit beta: C1X05_09515.
Step 4: Enzyme N6-(dihydrolipoyl)lysine <=> Enzyme N6-(lipoyl)lysine. Reaction R07618 (lpdA), as in step 6 of reaction sequence 2.

Reaction sequence 35:
Step 1: Phosphatidate <=> CDP-diacylglycerol. CTP + Phosphatidate <=> Diphosphate + CDP-diacylglycerol (R01799, EC 2.7.7.41). Catalysed by phosphatidate cytidylyltransferase: C1X05_10275.
Step 2: CDP-diacylglycerol <=> Phosphatidylserine. CDP-diacylglycerol + L-Serine <=> CMP + Phosphatidylserine (R01800, EC 2.7.8.8). Catalysed by CDP-diacylglycerol---serine O-phosphatidyltransferase: pssA (C1X05_01170).
Step 3: Phosphatidylserine <=> Phosphatidylethanolamine. Phosphatidylserine <=> Phosphatidylethanolamine + CO2 (R02055, EC 4.1.1.65). Catalysed by phosphatidylserine decarboxylase: psd (C1X05_12695).

Reaction sequence 36:
Step 1: Carbamoyl phosphate + L-Ornithine <=> L-Citrulline. Carbamoyl phosphate + L-Ornithine <=> Orthophosphate + L-Citrulline (R01398, EC 2.1.3.3). Catalysed by ornithine carbamoyltransferase: argF (C1X05_15805).
Step 2: L-Citrulline + L-Aspartate <=> N-(L-Arginino)succinate. ATP + L-Citrulline + L-Aspartate <=> AMP + Diphosphate + N-(L-Arginino)succinate (R01954, EC 6.3.4.5). Catalysed by argininosuccinate synthase: C1X05_15580.
Step 3: N-(L-Arginino)succinate <=> L-Arginine + Fumarate. N-(L-Arginino)succinate <=> Fumarate + L-Arginine (R01086, EC 4.3.2.1). Catalysed by argininosuccinate lyase: argH (C1X05_15575).

Reaction sequence 37:
Step 1: L-Serine <=> O-Acetyl-L-serine. L-Serine + Acetyl-CoA <=> O-Acetyl-L-serine + CoA (R00586, EC 2.3.1.30). Catalysed by serine O-acetyltransferase: cysE (C1X05_01205).
Step 2: O-Acetyl-L-serine + Hydrogen sulfide <=> L-Cysteine. O-Acetyl-L-serine + Hydrogen sulfide <=> L-Cysteine + Acetate (R00897, EC 2.5.1.47). Catalysed by cysteine synthase: cysK (C1X05_00925), cysK (C1X05_11420).

Reaction sequence 38 (genes listed for only part of it):
Step 1: Palmitoyl-CoA <=> trans-Hexadec-2-enoyl-CoA. Reaction R01279. No gene is listed for this step.
Step 2: trans-Hexadec-2-enoyl-CoA <=> (S)-3-Hydroxyhexadecanoyl-CoA. (S)-3-Hydroxyhexadecanoyl-CoA <=> trans-Hexadec-2-enoyl-CoA + H2O (R04738, EC 4.2.1.17). Catalysed by enoyl-CoA hydratase: C1X05_13660.
Step 3: (S)-3-Hydroxyhexadecanoyl-CoA <=> 3-Oxopalmitoyl-CoA. (S)-3-Hydroxyhexadecanoyl-CoA + NAD+ <=> 3-Oxopalmitoyl-CoA + NADH + H+ (R04737, EC 1.1.1.35). Catalysed by 3-hydroxyacyl-CoA dehydrogenase: C1X05_14215.
Step 4: 3-Oxopalmitoyl-CoA <=> Tetradecanoyl-CoA + Acetyl-CoA. Tetradecanoyl-CoA + Acetyl-CoA <=> CoA + 3-Oxopalmitoyl-CoA (R03991, EC 2.3.1.16). Catalysed by acetyl-CoA acyltransferase: C1X05_14210.
Step 5: Tetradecanoyl-CoA <=> trans-Tetradec-2-enoyl-CoA. Reaction R03990. No gene is listed for this step.
Step 6: trans-Tetradec-2-enoyl-CoA <=> (S)-3-Hydroxytetradecanoyl-CoA. (S)-3-Hydroxytetradecanoyl-CoA <=> trans-Tetradec-2-enoyl-CoA + H2O (R04740, EC 4.2.1.17). Catalysed by enoyl-CoA hydratase: C1X05_13660.
Step 7: (S)-3-Hydroxytetradecanoyl-CoA <=> 3-Oxotetradecanoyl-CoA. (S)-3-Hydroxytetradecanoyl-CoA + NAD+ <=> 3-Oxotetradecanoyl-CoA + NADH (R04739, EC 1.1.1.35). Catalysed by 3-hydroxyacyl-CoA dehydrogenase: C1X05_14215.
Step 8: 3-Oxotetradecanoyl-CoA <=> Lauroyl-CoA + Acetyl-CoA. Lauroyl-CoA + Acetyl-CoA <=> CoA + 3-Oxotetradecanoyl-CoA (R03858, EC 2.3.1.16). Catalysed by acetyl-CoA acyltransferase: C1X05_14210.
Step 9: Lauroyl-CoA <=> 2-trans-Dodecenoyl-CoA. Reaction R03857. No gene is listed for this step.
Step 10: 2-trans-Dodecenoyl-CoA <=> (S)-3-Hydroxydodecanoyl-CoA. (S)-3-Hydroxydodecanoyl-CoA <=> 2-trans-Dodecenoyl-CoA + H2O (R04170, EC 4.2.1.17). Catalysed by enoyl-CoA hydratase: C1X05_13660.
Step 11: (S)-3-Hydroxydodecanoyl-CoA <=> 3-Oxododecanoyl-CoA. (S)-3-Hydroxydodecanoyl-CoA + NAD+ <=> 3-Oxododecanoyl-CoA + NADH + H+ (R04741, EC 1.1.1.35). Catalysed by 3-hydroxyacyl-CoA dehydrogenase: C1X05_14215.
Step 12: 3-Oxododecanoyl-CoA <=> Decanoyl-CoA + Acetyl-CoA. Decanoyl-CoA + Acetyl-CoA <=> CoA + 3-Oxododecanoyl-CoA (R04742, EC 2.3.1.16). Catalysed by acetyl-CoA acyltransferase: C1X05_14210.
Step 13: Decanoyl-CoA <=> trans-Dec-2-enoyl-CoA. Reaction R04754. No gene is listed for this step.
Step 14: trans-Dec-2-enoyl-CoA <=> (S)-Hydroxydecanoyl-CoA. (S)-Hydroxydecanoyl-CoA <=> trans-Dec-2-enoyl-CoA + H2O (R04744, EC 4.2.1.17). Catalysed by enoyl-CoA hydratase: C1X05_13660.
Step 15: (S)-Hydroxydecanoyl-CoA <=> 3-Oxodecanoyl-CoA. (S)-Hydroxydecanoyl-CoA + NAD+ <=> 3-Oxodecanoyl-CoA + NADH + H+ (R04743, EC 1.1.1.35). Catalysed by 3-hydroxyacyl-CoA dehydrogenase: C1X05_14215.
Step 16: 3-Oxodecanoyl-CoA <=> Octanoyl-CoA + Acetyl-CoA. Octanoyl-CoA + Acetyl-CoA <=> CoA + 3-Oxodecanoyl-CoA (R03778, EC 2.3.1.16). Catalysed by acetyl-CoA acyltransferase: C1X05_14210.
Step 17: Octanoyl-CoA <=> trans-Oct-2-enoyl-CoA. Reaction R03777. No gene is listed for this step.
Step 18: trans-Oct-2-enoyl-CoA <=> (S)-3-Hydroxyoctanoyl-CoA. (S)-3-Hydroxyoctanoyl-CoA <=> trans-Oct-2-enoyl-CoA + H2O (R04746, EC 4.2.1.17). Catalysed by enoyl-CoA hydratase: C1X05_13660.
Step 19: (S)-3-Hydroxyoctanoyl-CoA <=> 3-Oxooctanoyl-CoA. (S)-3-Hydroxyoctanoyl-CoA + NAD+ <=> 3-Oxooctanoyl-CoA + NADH + H+ (R04745, EC 1.1.1.35). Catalysed by 3-hydroxyacyl-CoA dehydrogenase: C1X05_14215.
Step 20: 3-Oxooctanoyl-CoA <=> Hexanoyl-CoA + Acetyl-CoA. Hexanoyl-CoA + Acetyl-CoA <=> CoA + 3-Oxooctanoyl-CoA (R04747, EC 2.3.1.16). Catalysed by acetyl-CoA acyltransferase: C1X05_14210.
Step 21: Hexanoyl-CoA <=> trans-Hex-2-enoyl-CoA. Hexanoyl-CoA + FAD <=> trans-Hex-2-enoyl-CoA + FADH2 (R04751, EC 1.3.8.1). Catalysed by butyryl-CoA dehydrogenase: C1X05_16355.
Step 22: trans-Hex-2-enoyl-CoA <=> (S)-Hydroxyhexanoyl-CoA. (S)-Hydroxyhexanoyl-CoA <=> trans-Hex-2-enoyl-CoA + H2O (R04749, EC 4.2.1.17). Catalysed by enoyl-CoA hydratase: C1X05_13660.
Step 23: (S)-Hydroxyhexanoyl-CoA <=> 3-Oxohexanoyl-CoA. (S)-Hydroxyhexanoyl-CoA + NAD+ <=> 3-Oxohexanoyl-CoA + NADH + H+ (R04748, EC 1.1.1.35). Catalysed by 3-hydroxyacyl-CoA dehydrogenase: C1X05_14215.
Step 24: 3-Oxohexanoyl-CoA <=> Butanoyl-CoA + Acetyl-CoA. Acetyl-CoA + Butanoyl-CoA <=> CoA + 3-Oxohexanoyl-CoA (R01177, EC 2.3.1.16, 2.3.1.9). Catalysed by acetyl-CoA C-acetyltransferase: C1X05_16370; acetyl-CoA acyltransferase: C1X05_14210.
Step 25: Butanoyl-CoA <=> Crotonoyl-CoA. Butanoyl-CoA + FAD <=> FADH2 + Crotonoyl-CoA (R01175, EC 1.3.8.1). Catalysed by butyryl-CoA dehydrogenase: C1X05_16355.
Step 26: Crotonoyl-CoA <=> (S)-3-Hydroxybutanoyl-CoA. (S)-3-Hydroxybutanoyl-CoA <=> Crotonoyl-CoA + H2O (R03026, EC 4.2.1.150, 4.2.1.17). Catalysed by enoyl-CoA hydratase: C1X05_13660; short-chain-enoyl-CoA hydratase: C1X05_11370, C1X05_15840.
Step 27: (S)-3-Hydroxybutanoyl-CoA <=> Acetoacetyl-CoA. (S)-3-Hydroxybutanoyl-CoA + NAD+ <=> Acetoacetyl-CoA + NADH + H+ (R01975, EC 1.1.1.35). Catalysed by 3-hydroxyacyl-CoA dehydrogenase: C1X05_14215.
Step 28: Acetoacetyl-CoA <=> Acetyl-CoA. 2 Acetyl-CoA <=> CoA + Acetoacetyl-CoA (R00238, EC 2.3.1.16, 2.3.1.9). Catalysed by acetyl-CoA C-acetyltransferase: C1X05_16370; acetyl-CoA acyltransferase: C1X05_14210.

Reaction sequence 39:
Step 1: Uroporphyrinogen III <=> Precorrin 2. 2 S-Adenosyl-L-methionine + Uroporphyrinogen III <=> 2 S-Adenosyl-L-homocysteine + Precorrin 2 (R03194, EC 2.1.1.107). Catalysed by uroporphyrinogen III methyltransferase / synthase: cobA (C1X05_05910).
Step 2: Precorrin 2 <=> Sirohydrochlorin. Precorrin 2 + NAD+ <=> Sirohydrochlorin + NADH + H+ (R03947, EC 1.3.1.76). Catalysed by precorrin-2 dehydrogenase: C1X05_05900.
Step 3: Sirohydrochlorin <=> Cobalt-sirohydrochlorin. Sirohydrochlorin + Cobalt ion <=> Cobalt-sirohydrochlorin + 2 H+ (R05807, EC 4.99.1.3). Catalysed by sirohydrochlorin cobaltochelatase: C1X05_07755, C1X05_14105.
Step 4: Cobalt-sirohydrochlorin <=> Cobalt-factor III. Cobalt-sirohydrochlorin + S-Adenosyl-L-methionine <=> Cobalt-factor III + S-Adenosyl-L-homocysteine (R05808, EC 2.1.1.151). Catalysed by precorrin-2/cobalt-factor-2 C20-methyltransferase: cobI (C1X05_07780).
Step 5: Cobalt-factor III <=> Cobalt-precorrin 4. S-Adenosyl-L-methionine + Cobalt-factor III + Reduced acceptor <=> S-Adenosyl-L-homocysteine + Cobalt-precorrin 4 + Acceptor (R11580, EC 2.1.1.272). Catalysed by cobalt-factor III methyltransferase: cobJ (C1X05_07750).
Step 6: Cobalt-precorrin 4 <=> Cobalt-precorrin 5A. Cobalt-precorrin 4 + S-Adenosyl-L-methionine <=> Cobalt-precorrin 5A + S-Adenosyl-L-homocysteine (R05810, EC 2.1.1.271). Catalysed by precorrin-4/cobalt-precorrin-4 C11-methyltransferase: cobM (C1X05_07785).
Step 7: Cobalt-precorrin 5A <=> Cobalt-precorrin 5B. Cobalt-precorrin 5A + H2O <=> Cobalt-precorrin 5B + Acetaldehyde (R07772, EC 3.7.1.12). Catalysed by cobalt-precorrin 5A hydrolase: C1X05_07790.
Step 8: Cobalt-precorrin 5B <=> Cobalt-precorrin 6. Cobalt-precorrin 5B + S-Adenosyl-L-methionine <=> Cobalt-precorrin 6 + S-Adenosyl-L-homocysteine (R07773, EC 2.1.1.195). Catalysed by cobalt-precorrin-5B (C1)-methyltransferase: C1X05_07770.
Step 9: Cobalt-precorrin 6 <=> Cobalt-dihydro-precorrin 6. Cobalt-precorrin 6 + NADH + H+ <=> Cobalt-dihydro-precorrin 6 + NAD+ (R05812, EC 1.3.1.106). Catalysed by precorrin-6A/cobalt-precorrin-6A reductase: cobK (C1X05_07760).
Step 10: Cobalt-dihydro-precorrin 6 <=> Cobalt-precorrin 7. Cobalt-dihydro-precorrin 6 + S-Adenosyl-L-methionine <=> Cobalt-precorrin 7 + S-Adenosyl-L-homocysteine + CO2 (R07774, EC 2.1.1.196). Catalysed by precorrin-6B C5,15-methyltransferase / cobalt-precorrin-6B C5,C15-methyltransferase: C1X05_07775.
Step 11: Cobalt-precorrin 7 <=> Cobalt-precorrin 8. Cobalt-precorrin 7 + S-Adenosyl-L-methionine <=> Cobalt-precorrin 8 + S-Adenosyl-L-homocysteine (R07775, EC 2.1.1.289). Catalysed by precorrin-6B C5,15-methyltransferase / cobalt-precorrin-6B C5,C15-methyltransferase: C1X05_07775.
Step 12: Cobalt-precorrin 8 <=> Cobyrinate (R05814, EC 5.4.99.60). Catalysed by precorrin-8X/cobalt-precorrin-8 methylmutase: C1X05_07765.
Step 13: Cobyrinate <=> Cob(II)yrinate a,c diamide. Cobyrinate + 2 L-Glutamine + 2 ATP + 2 H2O <=> Cob(II)yrinate a,c diamide + 2 L-Glutamate + 2 ADP + 2 Orthophosphate (R05815, EC 6.3.5.11). Catalysed by cobyrinic acid a,c-diamide synthase: C1X05_07795.

Reaction sequence 40 (genes listed for only part of it):
Step 1: GTP <=> Formamidopyrimidine nucleoside triphosphate. Reaction R00428 (folE), as in step 1 of reaction sequence 13.
Step 2: Formamidopyrimidine nucleoside triphosphate <=> 2,5-Diaminopyrimidine nucleoside triphosphate. Reaction R05046 (folE), as in step 2 of reaction sequence 13.
Step 3: 2,5-Diaminopyrimidine nucleoside triphosphate <=> 2,5-Diamino-6-(5'-triphosphoryl-3',4'-trihydroxy-2'-oxopentyl)-amino-4-oxopyrimidine. Reaction R05048 (folE), as in step 3 of reaction sequence 13.
Step 4: 2,5-Diamino-6-(5'-triphosphoryl-3',4'-trihydroxy-2'-oxopentyl)-amino-4-oxopyrimidine <=> 7,8-Dihydroneopterin 3'-triphosphate. Reaction R04639 (folE), as in step 4 of reaction sequence 13.
Step 5: 7,8-Dihydroneopterin 3'-triphosphate <=> Dihydroneopterin phosphate. Reaction R04638. No gene is listed for this step.
Step 6: Dihydroneopterin phosphate <=> 7,8-Dihydroneopterin. Reaction R04621. No gene is listed for this step.
Step 7: 7,8-Dihydroneopterin <=> 6-(Hydroxymethyl)-7,8-dihydropterin. 7,8-Dihydroneopterin <=> Glycolaldehyde + 6-(Hydroxymethyl)-7,8-dihydropterin (R03504, EC 4.1.2.25). Catalysed by 7,8-dihydroneopterin aldolase/epimerase/oxygenase: folB (C1X05_00945).
Step 8: 6-(Hydroxymethyl)-7,8-dihydropterin <=> 6-Hydroxymethyl-7,8-dihydropterin diphosphate. ATP + 6-(Hydroxymethyl)-7,8-dihydropterin <=> AMP + 6-Hydroxymethyl-7,8-dihydropterin diphosphate (R03503, EC 2.7.6.3). Catalysed by 2-amino-4-hydroxy-6-hydroxymethyldihydropteridine diphosphokinase: folK (C1X05_00950).
Step 9: From the product of step 7: 6-(Hydroxymethyl)-7,8-dihydropterin <=> Dihydropteroate. 6-(Hydroxymethyl)-7,8-dihydropterin + 4-Aminobenzoate <=> Dihydropteroate + H2O (R03066, EC 2.5.1.15). Catalysed by dihydropteroate synthase: folP (C1X05_00940).
Step 10: From the product of step 8: 6-Hydroxymethyl-7,8-dihydropterin diphosphate <=> Dihydropteroate. 6-Hydroxymethyl-7,8-dihydropterin diphosphate + 4-Aminobenzoate <=> Diphosphate + Dihydropteroate (R03067, EC 2.5.1.15). Catalysed by dihydropteroate synthase: folP.
Step 11: Dihydropteroate <=> Dihydrofolate. ATP + Dihydropteroate + L-Glutamate <=> ADP + Orthophosphate + Dihydrofolate (R02237, EC 6.3.2.12, 6.3.2.17). Catalysed by dihydrofolate synthase / folylpolyglutamate synthase: C1X05_05945.
Step 12: Dihydrofolate <=> Tetrahydrofolate. Tetrahydrofolate + NAD+ <=> Dihydrofolate + NADH + H+ (R00936, EC 1.5.1.3). Catalysed by dihydrofolate reductase: C1X05_09695. Alternatively: Tetrahydrofolate + NADP+ <=> Dihydrofolate + NADPH + H+ (R00939, EC 1.5.1.3). Catalysed by dihydrofolate reductase: C1X05_09695.

Reaction sequence 41 (genes listed for only part of it):
Step 1: beta-D-Glucose 6-phosphate <=> D-Glucono-1,5-lactone 6-phosphate. beta-D-Glucose 6-phosphate + NADP+ <=> D-Glucono-1,5-lactone 6-phosphate + NADPH + H+ (R02736, EC 1.1.1.363, 1.1.1.49). Catalysed by glucose-6-phosphate 1-dehydrogenase: C1X05_06360. Alternatively: beta-D-Glucose 6-phosphate + NAD+ <=> D-Glucono-1,5-lactone 6-phosphate + NADH + H+ (R10907, EC 1.1.1.363). Catalysed by glucose-6-phosphate 1-dehydrogenase: C1X05_06360.
Step 2: D-Glucono-1,5-lactone 6-phosphate <=> 6-Phospho-D-gluconate. Reaction R02035. No gene is listed for this step.
Step 3: 6-Phospho-D-gluconate <=> D-Ribulose 5-phosphate. 6-Phospho-D-gluconate + NADP+ <=> D-Ribulose 5-phosphate + CO2 + NADPH + H+ (R01528, EC 1.1.1.44). Catalysed by 6-phosphogluconate dehydrogenase: C1X05_08005, C1X05_14095. Alternatively: 6-Phospho-D-gluconate + NAD+ <=> D-Ribulose 5-phosphate + CO2 + NADH + H+ (R10221, EC 1.1.1.343). Catalysed by 6-phosphogluconate dehydrogenase: C1X05_08005, C1X05_14095.
Step 4: D-Ribulose 5-phosphate <=> D-Xylulose 5-phosphate. Reaction R01529 (C1X05_10980), as in step 4 of reaction sequence 23.
Step 5: From the product of step 3: D-Ribulose 5-phosphate <=> D-Ribose 5-phosphate. Reaction R01056 (rpiB), as in step 5 of reaction sequence 23.
Step 6: D-Ribose 5-phosphate + D-Xylulose 5-phosphate <=> Sedoheptulose 7-phosphate + D-Glyceraldehyde 3-phosphate. Reaction R01641 (tkt), as in step 3 of reaction sequence 23.
Step 7: Sedoheptulose 7-phosphate + D-Glyceraldehyde 3-phosphate <=> D-Erythrose 4-phosphate + D-Fructose 6-phosphate. Reaction R08575 (fsa), as in step 2 of reaction sequence 23.
Step 8: D-Erythrose 4-phosphate + D-Xylulose 5-phosphate <=> D-Fructose 6-phosphate + D-Glyceraldehyde 3-phosphate. Reaction R01067 (tkt), as in step 1 of reaction sequence 23.
Step 9: D-Fructose 6-phosphate <=> alpha-D-Glucose 6-phosphate. Reaction R13199 (C1X05_11100), as in step 2 of reaction sequence 6.
Step 10: alpha-D-Glucose 6-phosphate <=> beta-D-Glucose 6-phosphate (R02739, EC 5.3.1.9). Catalysed by glucose-6-phosphate isomerase: C1X05_11100.

Reaction sequence 42 (genes listed for only part of it):
Step 1: Acetyl-CoA <=> Pyruvate. Reaction R01196 (C1X05_09520, C1X05_09515), as in the alternative to steps 1-3 of reaction sequence 34.
Step 2: Pyruvate <=> Phosphoenolpyruvate. ATP + Pyruvate + Orthophosphate <=> AMP + Phosphoenolpyruvate + Diphosphate (R00206, EC 2.7.9.1). Catalysed by pyruvate, orthophosphate dikinase: C1X05_11895.
Step 3: Phosphoenolpyruvate <=> Oxaloacetate. Reaction R00345. No gene is listed for this step.
* Alternative to steps 2-3: Pyruvate <=> Oxaloacetate. ATP + Pyruvate + HCO3- <=> ADP + Orthophosphate + Oxaloacetate (R00344, EC 6.4.1.1). Catalysed by pyruvate carboxylase: pyc (C1X05_09090).
Step 4: Oxaloacetate <=> (S)-Malate. Reaction R00342 (mdh), as in step 10 of reaction sequence 2.
Step 5: (S)-Malate <=> Fumarate. Reaction R01082 (C1X05_05425), as in step 9 of reaction sequence 2.
Step 6: Fumarate <=> Succinate. Reaction R02164 (C1X05_05405, C1X05_05410, C1X05_05400), as in step 8 of reaction sequence 2.
Step 7: Succinate <=> Succinyl-CoA. Reaction R00405 (C1X05_10335, C1X05_10340), as in step 7 of reaction sequence 2.
Step 8: Succinyl-CoA <=> 2-Oxoglutarate. Reaction R01197 (C1X05_09520, C1X05_09515), as in the alternative to steps 4-5 of reaction sequence 2.
Step 9: 2-Oxoglutarate <=> Isocitrate. Reaction R00267 (C1X05_04900), as in step 3 of reaction sequence 2.
Step 10: Isocitrate <=> cis-Aconitate. Reaction R01900 (acnA), as in step 2 of reaction sequence 2.
Step 11: cis-Aconitate <=> Citrate. Reaction R01325 (acnA), as in step 2 of reaction sequence 2.
Step 12: Citrate <=> (3S)-Citryl-CoA. Reaction R01322. No gene is listed for this step.
Step 13: (3S)-Citryl-CoA <=> Oxaloacetate + Acetyl-CoA. Reaction R00354. No gene is listed for this step.

Reaction sequence 43:
Step 1: L-Glutamate <=> L-Glutamyl-tRNA(Glu). tRNA(Glu) + L-Glutamate + ATP <=> L-Glutamyl-tRNA(Glu) + Diphosphate + AMP (R05578, EC 6.1.1.24). Catalysed by nondiscriminating glutamyl-tRNA synthetase: C1X05_01200.
Step 2: L-Glutamyl-tRNA(Glu) <=> (S)-4-Amino-5-oxopentanoate. L-Glutamyl-tRNA(Glu) + NADPH + H+ <=> (S)-4-Amino-5-oxopentanoate + tRNA(Glu) + NADP+ (R04109, EC 1.2.1.70). Catalysed by glutamyl-tRNA reductase: C1X05_05890.
Step 3: (S)-4-Amino-5-oxopentanoate <=> 5-Aminolevulinate. 5-Aminolevulinate <=> (S)-4-Amino-5-oxopentanoate (R02272, EC 5.4.3.8). Catalysed by glutamate-1-semialdehyde 2,1-aminomutase: C1X05_02320, hemL (C1X05_05925).
Step 4: 5-Aminolevulinate <=> Porphobilinogen. 2 5-Aminolevulinate <=> Porphobilinogen + 2 H2O (R00036, EC 4.2.1.24). Catalysed by porphobilinogen synthase: C1X05_05915.
Step 5: Porphobilinogen <=> Hydroxymethylbilane. 4 Porphobilinogen + H2O <=> Hydroxymethylbilane + 4 Ammonia (R00084, EC 2.5.1.61). Catalysed by hydroxymethylbilane synthase: C1X05_05905.
Step 6: Hydroxymethylbilane <=> Uroporphyrinogen III. Hydroxymethylbilane <=> Uroporphyrinogen III + H2O (R03165, EC 4.2.1.75). Catalysed by uroporphyrinogen III methyltransferase / synthase: cobA.
Step 7: Uroporphyrinogen III <=> Coproporphyrinogen III. Uroporphyrinogen III <=> Coproporphyrinogen III + 4 CO2 (R03197, EC 4.1.1.37). Catalysed by uroporphyrinogen decarboxylase: C1X05_10475.
Step 8: Coproporphyrinogen III <=> Protoporphyrinogen IX. Coproporphyrinogen III + 2 S-Adenosyl-L-methionine <=> Protoporphyrinogen IX + 2 CO2 + 2 L-Methionine + 2 5'-Deoxyadenosine (R06895, EC 1.3.98.3). Catalysed by oxygen-independent coproporphyrinogen III oxidase: C1X05_10385.
Step 9: Protoporphyrinogen IX <=> Protoporphyrin. Protoporphyrinogen IX + 3 Oxygen <=> Protoporphyrin + 3 Hydrogen peroxide (R03222, EC 1.3.3.4). Catalysed by protoporphyrinogen/coproporphyrinogen III oxidase: C1X05_10465.
Step 10: Protoporphyrin <=> Heme. Protoporphyrin + Fe2+ <=> Heme + 2 H+ (R00310, EC 4.98.1.1). Catalysed by protoporphyrin/coproporphyrin ferrochelatase: hemH (C1X05_10470).

Reaction sequence 44 (genes listed for only part of it):
Step 1: 5-Phospho-alpha-D-ribose 1-diphosphate <=> 1-(5-Phospho-D-ribosyl)-ATP. 1-(5-Phospho-D-ribosyl)-ATP + Diphosphate <=> ATP + 5-Phospho-alpha-D-ribose 1-diphosphate (R01071, EC 2.4.2.17). Catalysed by ATP phosphoribosyltransferase: C1X05_15430; ATP phosphoribosyltransferase regulatory subunit: hisZ (C1X05_15435).
Step 2: 1-(5-Phospho-D-ribosyl)-ATP <=> Phosphoribosyl-AMP. 1-(5-Phospho-D-ribosyl)-ATP + H2O <=> Phosphoribosyl-AMP + Diphosphate (R04035, EC 3.6.1.31). Catalysed by phosphoribosyl-AMP cyclohydrolase / phosphoribosyl-ATP pyrophosphohydrolase: C1X05_15400.
Step 3: Phosphoribosyl-AMP <=> 5-(5-Phospho-D-ribosylaminoformimino)-1-(5-phosphoribosyl)-imidazole-4-carboxamide. Phosphoribosyl-AMP + H2O <=> 5-(5-Phospho-D-ribosylaminoformimino)-1-(5-phosphoribosyl)-imidazole-4-carboxamide (R04037, EC 3.5.4.19). Catalysed by phosphoribosyl-AMP cyclohydrolase / phosphoribosyl-ATP pyrophosphohydrolase: C1X05_15400.
Step 4: 5-(5-Phospho-D-ribosylaminoformimino)-1-(5-phosphoribosyl)-imidazole-4-carboxamide <=> N-(5'-Phospho-D-1'-ribulosylformimino)-5-amino-1-(5''-phospho-D-ribosyl)-4-imidazolecarboxamide (R04640, EC 5.3.1.16). Catalysed by phosphoribosylformimino-5-aminoimidazole carboxamide ribotide isomerase: hisA (C1X05_15410).
Step 5: N-(5'-Phospho-D-1'-ribulosylformimino)-5-amino-1-(5''-phospho-D-ribosyl)-4-imidazolecarboxamide <=> D-erythro-1-(Imidazol-4-yl)glycerol 3-phosphate. N-(5'-Phospho-D-1'-ribulosylformimino)-5-amino-1-(5''-phospho-D-ribosyl)-4-imidazolecarboxamide + L-Glutamine <=> D-erythro-1-(Imidazol-4-yl)glycerol 3-phosphate + 1-(5'-Phosphoribosyl)-5-amino-4-imidazolecarboxamide + L-Glutamate (R04558, EC 4.3.2.10). Catalysed by imidazole glycerol-phosphate synthase subunit HisF: C1X05_15405; imidazole glycerol-phosphate synthase subunit HisH: C1X05_15415.
Step 6: D-erythro-1-(Imidazol-4-yl)glycerol 3-phosphate <=> 3-(Imidazol-4-yl)-2-oxopropyl phosphate. D-erythro-1-(Imidazol-4-yl)glycerol 3-phosphate <=> 3-(Imidazol-4-yl)-2-oxopropyl phosphate + H2O (R03457, EC 4.2.1.19). Catalysed by imidazoleglycerol-phosphate dehydratase: C1X05_15420.
Step 7: 3-(Imidazol-4-yl)-2-oxopropyl phosphate <=> L-Histidinol phosphate. L-Histidinol phosphate + 2-Oxoglutarate <=> 3-(Imidazol-4-yl)-2-oxopropyl phosphate + L-Glutamate (R03243, EC 2.6.1.9). Catalysed by histidinol-phosphate aminotransferase: C1X05_07545.
Step 8: L-Histidinol phosphate <=> L-Histidinol. Reaction R03013. No gene is listed for this step.
Step 9: L-Histidinol <=> L-Histidinal. L-Histidinol + NAD+ <=> L-Histidinal + NADH + H+ (R03012, EC 1.1.1.23). Catalysed by histidinol dehydrogenase: hisD (C1X05_15425).
Step 10: L-Histidinal <=> L-Histidine. L-Histidinal + H2O + NAD+ <=> L-Histidine + NADH + H+ (R01163, EC 1.1.1.23). Catalysed by histidinol dehydrogenase: hisD.

Reaction sequence 45 (genes listed for only part of it):
Step 1: L-Aspartate <=> 4-Phospho-L-aspartate. Reaction R00480 (C1X05_05380, C1X05_09800), as in step 1 of reaction sequence 10.
Step 2: 4-Phospho-L-aspartate <=> L-Aspartate 4-semialdehyde. Reaction R02291 (C1X05_09805), as in step 2 of reaction sequence 10.
Step 3: L-Aspartate 4-semialdehyde <=> (2S,4S)-4-Hydroxy-2,3,4,5-tetrahydrodipicolinate. L-Aspartate 4-semialdehyde + Pyruvate <=> (2S,4S)-4-Hydroxy-2,3,4,5-tetrahydrodipicolinate + H2O (R10147, EC 4.3.3.7). Catalysed by 4-hydroxy-tetrahydrodipicolinate synthase: C1X05_09795.
Step 4: (2S,4S)-4-Hydroxy-2,3,4,5-tetrahydrodipicolinate <=> 2,3,4,5-Tetrahydrodipicolinate. 2,3,4,5-Tetrahydrodipicolinate + NAD+ + H2O <=> (2S,4S)-4-Hydroxy-2,3,4,5-tetrahydrodipicolinate + NADH + H+ (R04198, EC 1.17.1.8). Catalysed by 4-hydroxy-tetrahydrodipicolinate reductase: C1X05_07615. Alternatively: 2,3,4,5-Tetrahydrodipicolinate + NADP+ + H2O <=> (2S,4S)-4-Hydroxy-2,3,4,5-tetrahydrodipicolinate + NADPH + H+ (R04199, EC 1.17.1.8). Catalysed by 4-hydroxy-tetrahydrodipicolinate reductase: C1X05_07615.
Step 5: 2,3,4,5-Tetrahydrodipicolinate <=> N-Acetyl-L-2-amino-6-oxopimelate. 2,3,4,5-Tetrahydrodipicolinate + Acetyl-CoA + H2O <=> N-Acetyl-L-2-amino-6-oxopimelate + CoA (R04364, EC 2.3.1.89). Catalysed by tetrahydrodipicolinate N-acetyltransferase: dapD (C1X05_02570).
Step 6: N-Acetyl-L-2-amino-6-oxopimelate <=> N6-Acetyl-LL-2,6-diaminoheptanedioate. Reaction R04467. No gene is listed for this step.
Step 7: N6-Acetyl-LL-2,6-diaminoheptanedioate <=> LL-2,6-Diaminoheptanedioate. N6-Acetyl-LL-2,6-diaminoheptanedioate + H2O <=> Acetate + LL-2,6-Diaminoheptanedioate (R02733, EC 3.5.1.47). Catalysed by N-acetyldiaminopimelate deacetylase: C1X05_02560.
Step 8: LL-2,6-Diaminoheptanedioate <=> meso-2,6-Diaminoheptanedioate (R02735, EC 5.1.1.7). Catalysed by diaminopimelate epimerase: C1X05_11115.
Step 9: meso-2,6-Diaminoheptanedioate <=> L-Lysine. meso-2,6-Diaminoheptanedioate <=> L-Lysine + CO2 (R00451, EC 4.1.1.20). Catalysed by diaminopimelate decarboxylase: lysA (C1X05_08595).

Reaction sequence 46 (genes listed for only part of it):
Step 1: L-Aspartate <=> 4-Phospho-L-aspartate. Reaction R00480 (C1X05_05380, C1X05_09800), as in step 1 of reaction sequence 10.
Step 2: 4-Phospho-L-aspartate <=> L-Aspartate 4-semialdehyde. Reaction R02291 (C1X05_09805), as in step 2 of reaction sequence 10.
Step 3: L-Aspartate 4-semialdehyde <=> (2S,4S)-4-Hydroxy-2,3,4,5-tetrahydrodipicolinate. Reaction R10147 (C1X05_09795), as in step 3 of reaction sequence 45.
Step 4: (2S,4S)-4-Hydroxy-2,3,4,5-tetrahydrodipicolinate <=> 2,3,4,5-Tetrahydrodipicolinate. Reaction R04198 (C1X05_07615), as in step 4 of reaction sequence 45. Alternatively: Reaction R04199 (C1X05_07615), as in step 4 of reaction sequence 45.
Step 5: 2,3,4,5-Tetrahydrodipicolinate <=> N-Succinyl-2-L-amino-6-oxoheptanedioate. Reaction R04365. No gene is listed for this step.
Step 6: N-Succinyl-2-L-amino-6-oxoheptanedioate <=> N-Succinyl-LL-2,6-diaminoheptanedioate. N-Succinyl-LL-2,6-diaminoheptanedioate + 2-Oxoglutarate <=> N-Succinyl-2-L-amino-6-oxoheptanedioate + L-Glutamate (R04475, EC 2.6.1.17). Catalysed by acetylornithine/N-succinyldiaminopimelate aminotransferase: C1X05_02565, C1X05_15810.
Step 7: N-Succinyl-LL-2,6-diaminoheptanedioate <=> LL-2,6-Diaminoheptanedioate. N-Succinyl-LL-2,6-diaminoheptanedioate + H2O <=> Succinate + LL-2,6-Diaminoheptanedioate (R02734, EC 3.5.1.18). Catalysed by succinyl-diaminopimelate desuccinylase: C1X05_13460.
Step 8: LL-2,6-Diaminoheptanedioate <=> meso-2,6-Diaminoheptanedioate. Reaction R02735 (C1X05_11115), as in step 8 of reaction sequence 45.
Step 9: meso-2,6-Diaminoheptanedioate <=> L-Lysine. Reaction R00451 (lysA), as in step 9 of reaction sequence 45.

Reaction sequence 47 (genes listed for only part of it):
Step 1: Malonyl-[acyl-carrier protein] <=> Malonyl-[acp] methyl ester. S-Adenosyl-L-methionine + Malonyl-[acyl-carrier protein] <=> S-Adenosyl-L-homocysteine + Malonyl-[acp] methyl ester (R09543, EC 2.1.1.197). Catalysed by malonyl-CoA O-methyltransferase: bioC (C1X05_14230), C1X05_14270.
Step 2: Malonyl-[acp] methyl ester <=> 3-Ketoglutaryl-[acp] methyl ester. Malonyl-[acp] methyl ester + Malonyl-[acyl-carrier protein] <=> 3-Ketoglutaryl-[acp] methyl ester + CO2 + Acyl-carrier protein (R10115, EC 2.3.1.179). Catalysed by 3-oxoacyl-[acyl-carrier-protein] synthase II: fabF.
Step 3: 3-Ketoglutaryl-[acp] methyl ester <=> 3-Hydroxyglutaryl-[acp] methyl ester. 3-Ketoglutaryl-[acp] methyl ester + NADPH + H+ <=> 3-Hydroxyglutaryl-[acp] methyl ester + NADP+ (R10116, EC 1.1.1.100). Catalysed by 3-oxoacyl-[acyl-carrier protein] reductase: fabG, C1X05_08070, C1X05_09625, C1X05_10860.
Step 4: 3-Hydroxyglutaryl-[acp] methyl ester <=> Enoylglutaryl-[acp] methyl ester. 3-Hydroxyglutaryl-[acp] methyl ester <=> Enoylglutaryl-[acp] methyl ester + H2O (R10117, EC 4.2.1.59). Catalysed by 3-hydroxyacyl-[acyl-carrier-protein] dehydratase: fabZ.
Step 5: Enoylglutaryl-[acp] methyl ester <=> Glutaryl-[acp] methyl ester. Reaction R10118. No gene is listed for this step.
Step 6: Glutaryl-[acp] methyl ester <=> 3-Ketopimeloyl-[acp] methyl ester. Glutaryl-[acp] methyl ester + Malonyl-[acyl-carrier protein] <=> 3-Ketopimeloyl-[acp] methyl ester + CO2 + Acyl-carrier protein (R10119, EC 2.3.1.179). Catalysed by 3-oxoacyl-[acyl-carrier-protein] synthase II: fabF.
Step 7: 3-Ketopimeloyl-[acp] methyl ester <=> 3-Hydroxypimeloyl-[acp] methyl ester. 3-Ketopimeloyl-[acp] methyl ester + NADPH + H+ <=> 3-Hydroxypimeloyl-[acp] methyl ester + NADP+ (R10120, EC 1.1.1.100). Catalysed by 3-oxoacyl-[acyl-carrier protein] reductase: fabG, C1X05_08070, C1X05_09625, C1X05_10860.
Step 8: 3-Hydroxypimeloyl-[acp] methyl ester <=> Enoylpimeloyl-[acp] methyl ester. 3-Hydroxypimeloyl-[acp] methyl ester <=> Enoylpimeloyl-[acp] methyl ester + H2O (R10121, EC 4.2.1.59). Catalysed by 3-hydroxyacyl-[acyl-carrier-protein] dehydratase: fabZ.
Step 9: Enoylpimeloyl-[acp] methyl ester <=> Pimeloyl-[acyl-carrier protein] methyl ester. Reaction R10122. No gene is listed for this step.

Name of this pathway: Metabolic pathways - Laceyella sacchari
KEGG pathway lfb01100
